One subsystem of EC_HMR (SysBioChalmers/EnzymeConstrained_humanModels), a genome-scale metabolic model of Homo sapiens: 4 reactions.
The model file names no subsystems; reactions are grouped by the subsystem or pathway that their identifiers have in BiGG, VMH, KEGG or MetaCyc, so a group may be only a fragment of its pathway.

- lysine → [protein]-L-lysine + H2O in the cytosol. HMR_6974, no gene assigned.
- H2O + lysine + O2 → 6-amino-2-oxohexanoate + H2O2 + NH3 in the peroxisome. HMR_8017, no gene assigned.
- 6-amino-2-oxohexanoate → delta1-piperideine-2-carboxylate + H2O in the peroxisome. HMR_8018, no gene assigned.
- delta1-piperideine-2-carboxylate + H+ + NADH → L-pipecolate + NAD+ in the peroxisome. HMR_8019, no gene assigned.

Subsystem: Lysine metabolism